A KEGG organism pathway
Organism: Roseateles amylovorans (Prokaryotes > Bacteria > Betaproteobacteria > Roseateles)
Genes are placed on KEGG's reference pathway by orthology. The organism may not use every step.
Only part of this genome's gene assignments is listed here. (part 1 of 2)

[Reaction sequence 1]
(1) UMP <=> UDP. ATP + UMP <=> ADP + UDP (R00158, EC 2.7.4.22). Catalysed by uridylate kinase: pyrH (N4261_18770).
(2) UDP <=> UTP. ATP + UDP <=> ADP + UTP (R00156, EC 2.7.4.6). Catalysed by nucleoside-diphosphate kinase: ndk (N4261_18890).
(3) UTP => CTP. ATP + UTP + Ammonia <=> ADP + Orthophosphate + CTP (R00571, EC 6.3.4.2). Catalysed by CTP synthase: N4261_11095. Alternatively: ATP + UTP + L-Glutamine + H2O <=> ADP + Orthophosphate + CTP + L-Glutamate (R00573, EC 6.3.4.2). Catalysed by CTP synthase: N4261_11095.
(4) CTP <=> CDP. ATP + CDP <=> ADP + CTP (R00570, EC 2.7.4.6). Catalysed by nucleoside-diphosphate kinase: ndk.

[Reaction sequence 2]
(1) Pantothenate => D-4'-Phosphopantothenate. ATP + Pantothenate <=> ADP + D-4'-Phosphopantothenate (R03018, EC 2.7.1.33). Catalysed by type III pantothenate kinase: N4261_23375.
(2) D-4'-Phosphopantothenate => (R)-4'-Phosphopantothenoyl-L-cysteine. CTP + D-4'-Phosphopantothenate + L-Cysteine <=> CMP + Diphosphate + (R)-4'-Phosphopantothenoyl-L-cysteine (R04231, EC 6.3.2.5). Catalysed by phosphopantothenoylcysteine decarboxylase / phosphopantothenate---cysteine ligase: coaBC (N4261_16485).
(3) (R)-4'-Phosphopantothenoyl-L-cysteine => Pantetheine 4'-phosphate. (R)-4'-Phosphopantothenoyl-L-cysteine <=> Pantetheine 4'-phosphate + CO2 (R03269, EC 4.1.1.36). Catalysed by phosphopantothenoylcysteine decarboxylase / phosphopantothenate---cysteine ligase: coaBC.
(4) Pantetheine 4'-phosphate => Dephospho-CoA. ATP + Pantetheine 4'-phosphate <=> Diphosphate + Dephospho-CoA (R03035, EC 2.7.7.3). Catalysed by pantetheine-phosphate adenylyltransferase: coaD (N4261_21175).
(5) Dephospho-CoA => CoA. ATP + Dephospho-CoA <=> ADP + CoA (R00130, EC 2.7.1.24). Catalysed by dephospho-CoA kinase: coaE (N4261_22790).

[Reaction sequence 3]
(1) Pimeloyl-[acyl-carrier protein] => 8-Amino-7-oxononanoate. Pimeloyl-[acyl-carrier protein] + L-Alanine <=> 8-Amino-7-oxononanoate + Acyl-carrier protein + CO2 (R10124, EC 2.3.1.47). Catalysed by 8-amino-7-oxononanoate synthase: bioF (N4261_23145).
(2) New starting compound: Pimeloyl-CoA => 8-Amino-7-oxononanoate. Pimeloyl-CoA + L-Alanine <=> 8-Amino-7-oxononanoate + CoA + CO2 (R03210, EC 2.3.1.47). Catalysed by 8-amino-7-oxononanoate synthase: bioF.
(3) 8-Amino-7-oxononanoate => 7,8-Diaminononanoate. S-Adenosyl-L-methionine + 8-Amino-7-oxononanoate <=> S-Adenosyl-4-methylthio-2-oxobutanoate + 7,8-Diaminononanoate (R03231, EC 2.6.1.62). Catalysed by adenosylmethionine---8-amino-7-oxononanoate aminotransferase: bioA (N4261_23150).
(4) 7,8-Diaminononanoate => Dethiobiotin. ATP + 7,8-Diaminononanoate + CO2 <=> ADP + Orthophosphate + Dethiobiotin (R03182, EC 6.3.3.3). Catalysed by dethiobiotin synthetase: bioD (N4261_23140).
(5) Dethiobiotin => Biotin. Dethiobiotin + Sulfur donor + 2 S-Adenosyl-L-methionine + 2 e- + 2 H+ <=> Biotin + 2 L-Methionine + 2 5'-Deoxyadenosine (R01078, EC 2.8.1.6). Catalysed by biotin synthase: bioB (N4261_23135).

[Reaction sequence 4]
(1) GTP => (8S)-3',8-Cyclo-7,8-dihydroguanosine 5'-triphosphate. GTP + S-Adenosyl-L-methionine + Reduced acceptor <=> (8S)-3',8-Cyclo-7,8-dihydroguanosine 5'-triphosphate + 5'-Deoxyadenosine + L-Methionine + Acceptor (R09394, EC 4.1.99.22). Catalysed by GTP 3',8-cyclase: moaA (N4261_08570).
(2) (8S)-3',8-Cyclo-7,8-dihydroguanosine 5'-triphosphate => Precursor Z. (8S)-3',8-Cyclo-7,8-dihydroguanosine 5'-triphosphate + H2O <=> Precursor Z + Diphosphate (R11372, EC 4.6.1.17). Catalysed by cyclic pyranopterin monophosphate synthase: moaC (N4261_25070).
(3) Precursor Z => Molybdopterin. Precursor Z + 2 Thiocarboxy-[sulfur-carrier protein] <=> Molybdopterin + 2 Sulfur-carrier protein (R09395, EC 2.8.1.12). Catalysed by molybdopterin synthase catalytic subunit: N4261_11775.
(4) Molybdopterin => Adenylated molybdopterin. ATP + Molybdopterin <=> Diphosphate + Adenylated molybdopterin (R09726, EC 2.7.7.75). Catalysed by molybdopterin adenylyltransferase: mog (N4261_11165).
(5) Adenylated molybdopterin => Molybdoenzyme molybdenum cofactor. Adenylated molybdopterin + Molybdate <=> Molybdoenzyme molybdenum cofactor + AMP + H2O (R09735, EC 2.10.1.1). Catalysed by molybdopterin molybdotransferase: N4261_11680.

[Reaction sequence 5]
(1) IMP => N6-(1,2-Dicarboxyethyl)-AMP. GTP + IMP + L-Aspartate <=> GDP + Orthophosphate + N6-(1,2-Dicarboxyethyl)-AMP (R01135, EC 6.3.4.4). Catalysed by adenylosuccinate synthase: N4261_18815.
(2) N6-(1,2-Dicarboxyethyl)-AMP => AMP. N6-(1,2-Dicarboxyethyl)-AMP <=> Fumarate + AMP (R01083, EC 4.3.2.2). Catalysed by adenylosuccinate lyase: purB (N4261_24815).
(3) AMP => ADP. ATP + AMP <=> 2 ADP (R00127, EC 2.7.4.3). Catalysed by adenylate kinase: adk (N4261_09220).
(4) ADP => ATP. ATP + NDP <=> ADP + Nucleoside triphosphate (R00331, EC 2.7.4.6). Catalysed by nucleoside-diphosphate kinase: ndk.

[Reaction sequence 6]
(1) Octanoyl-[acp] => [Lipoyl-carrier protein E2]-N6-octanoyl-L-lysine. Octanoyl-[acp] + Lipoyl-carrier protein E2 <=> [Lipoyl-carrier protein E2]-N6-octanoyl-L-lysine + Acyl-carrier protein (R12427, EC 2.3.1.181). Catalysed by lipoyl(octanoyl) transferase: lipB (N4261_23770).
(2) [Lipoyl-carrier protein E2]-N6-octanoyl-L-lysine => Enzyme N6-(dihydrolipoyl)lysine. [Lipoyl-carrier protein E2]-N6-octanoyl-L-lysine + [Fe-S] cluster scaffold protein carrying a [4Fe-4S]2+ cluster + 2 S-Adenosyl-L-methionine + 2 Reduced [2Fe-2S] ferredoxin + 8 H+ <=> Enzyme N6-(dihydrolipoyl)lysine + [Fe-S] cluster scaffold protein + 2 Hydrogen sulfide + 4 Fe2+ + 2 L-Methionine + 2 5'-Deoxyadenosine + 2 Oxidized [2Fe-2S] ferredoxin (R12423, EC 2.8.1.8). Catalysed by lipoyl synthase: lipA (N4261_23765).
(3) From the substrate of step 1: Octanoyl-[acp] => [Glycine cleavage system H]-N6-octanoyl-L-lysine. Octanoyl-[acp] + Glycine cleavage system H <=> [Glycine cleavage system H]-N6-octanoyl-L-lysine + Acyl-carrier protein (R12428, EC 2.3.1.181). Catalysed by lipoyl(octanoyl) transferase: lipB.
(4) [Glycine cleavage system H]-N6-octanoyl-L-lysine => Dihydrolipoylprotein. [Glycine cleavage system H]-N6-octanoyl-L-lysine + [Fe-S] cluster scaffold protein carrying a [4Fe-4S]2+ cluster + 2 S-Adenosyl-L-methionine + 2 Reduced [2Fe-2S] ferredoxin + 8 H+ <=> Dihydrolipoylprotein + [Fe-S] cluster scaffold protein + 2 Hydrogen sulfide + 4 Fe2+ + 2 L-Methionine + 2 5'-Deoxyadenosine + 2 Oxidized [2Fe-2S] ferredoxin (R12424, EC 2.8.1.8). Catalysed by lipoyl synthase: lipA.

[Reaction sequence 7]
(1) L-Glutamate => gamma-L-Glutamyl-L-cysteine. ATP + L-Glutamate + L-Cysteine <=> ADP + Orthophosphate + gamma-L-Glutamyl-L-cysteine (R00894, EC 6.3.2.2). Catalysed by glutamate---cysteine ligase: gshA (N4261_02285), gshA (N4261_21315).
(2) gamma-L-Glutamyl-L-cysteine => Glutathione. ATP + gamma-L-Glutamyl-L-cysteine + Glycine <=> ADP + Orthophosphate + Glutathione (R00497, EC 6.3.2.3). Catalysed by glutathione synthase: gshB (N4261_02325).

[Reaction sequence 8 (genes listed for only part of it)]
(1) Uroporphyrinogen III => Precorrin 2. 2 S-Adenosyl-L-methionine + Uroporphyrinogen III <=> 2 S-Adenosyl-L-homocysteine + Precorrin 2 (R03194, EC 2.1.1.107). Catalysed by uroporphyrin-III C-methyltransferase / precorrin-2 dehydrogenase / sirohydrochlorin ferrochelatase: cobA (N4261_03915); uroporphyrin-III C-methyltransferase: cobA (N4261_05905), cobA (N4261_23390).
(2) Precorrin 2 => Sirohydrochlorin. Precorrin 2 + NAD+ <=> Sirohydrochlorin + NADH + H+ (R03947, EC 1.3.1.76). Catalysed by uroporphyrin-III C-methyltransferase / precorrin-2 dehydrogenase / sirohydrochlorin ferrochelatase: cobA.
(3) Sirohydrochlorin => Cobalt-sirohydrochlorin. Sirohydrochlorin + Cobalt ion <=> Cobalt-sirohydrochlorin + 2 H+ (R05807, EC 4.99.1.3). Catalysed by sirohydrochlorin cobaltochelatase: N4261_03960, N4261_15240.
(4) Cobalt-sirohydrochlorin => Cobalt-factor III. Cobalt-sirohydrochlorin + S-Adenosyl-L-methionine <=> Cobalt-factor III + S-Adenosyl-L-homocysteine (R05808, EC 2.1.1.151). Catalysed by precorrin-2/cobalt-factor-2 C20-methyltransferase: cobI (N4261_03940).
(5) Cobalt-factor III => Cobalt-precorrin 4. S-Adenosyl-L-methionine + Cobalt-factor III + Reduced acceptor <=> S-Adenosyl-L-homocysteine + Cobalt-precorrin 4 + Acceptor (R11580, EC 2.1.1.272). Catalysed by precorrin-3B C17-methyltransferase / cobalt-factor III methyltransferase: cobJ (N4261_03925).
(6) Cobalt-precorrin 4 => Cobalt-precorrin 5A. Cobalt-precorrin 4 + S-Adenosyl-L-methionine <=> Cobalt-precorrin 5A + S-Adenosyl-L-homocysteine (R05810, EC 2.1.1.271). Catalysed by precorrin-4/cobalt-precorrin-4 C11-methyltransferase: cobM (N4261_03965).
(7) Cobalt-precorrin 5A => Cobalt-precorrin 5B. Cobalt-precorrin 5A + H2O <=> Cobalt-precorrin 5B + Acetaldehyde (R07772, EC 3.7.1.12). Catalysed by cobalt-precorrin 5A hydrolase: N4261_03935.
(8) Cobalt-precorrin 5B => Cobalt-precorrin 6. Cobalt-precorrin 5B + S-Adenosyl-L-methionine <=> Cobalt-precorrin 6 + S-Adenosyl-L-homocysteine (R07773, EC 2.1.1.195). Catalysed by cobalt-precorrin-5B (C1)-methyltransferase: N4261_03950.
(9) Cobalt-precorrin 6 => Cobalt-dihydro-precorrin 6. Reaction R05812.
(10) Cobalt-dihydro-precorrin 6 => Cobalt-precorrin 7. Cobalt-dihydro-precorrin 6 + S-Adenosyl-L-methionine <=> Cobalt-precorrin 7 + S-Adenosyl-L-homocysteine + CO2 (R07774, EC 2.1.1.196). Catalysed by precorrin-6B C5,15-methyltransferase / cobalt-precorrin-6B C5,C15-methyltransferase: cbiE (N4261_03945).
(11) Cobalt-precorrin 7 => Cobalt-precorrin 8. Cobalt-precorrin 7 + S-Adenosyl-L-methionine <=> Cobalt-precorrin 8 + S-Adenosyl-L-homocysteine (R07775, EC 2.1.1.289). Catalysed by precorrin-6B C5,15-methyltransferase / cobalt-precorrin-6B C5,C15-methyltransferase: cbiE.
(12) Cobalt-precorrin 8 <=> Cobyrinate (R05814, EC 5.4.99.60). Catalysed by precorrin-8X/cobalt-precorrin-8 methylmutase: N4261_03955.
(13) Cobyrinate => Cob(II)yrinate a,c diamide. Cobyrinate + 2 L-Glutamine + 2 ATP + 2 H2O <=> Cob(II)yrinate a,c diamide + 2 L-Glutamate + 2 ADP + 2 Orthophosphate (R05815, EC 6.3.5.11). Catalysed by cobyrinic acid a,c-diamide synthase: N4261_21035.

[Reaction sequence 9 (genes listed for only part of it)]
(1) L-Glutamate => L-Glutamyl-tRNA(Glu). tRNA(Glu) + L-Glutamate + ATP <=> L-Glutamyl-tRNA(Glu) + Diphosphate + AMP (R05578, EC 6.1.1.17). Catalysed by glutamyl-tRNA synthetase: gltX (N4261_10365).
(2) L-Glutamyl-tRNA(Glu) => (S)-4-Amino-5-oxopentanoate. L-Glutamyl-tRNA(Glu) + NADPH + H+ <=> (S)-4-Amino-5-oxopentanoate + tRNA(Glu) + NADP+ (R04109, EC 1.2.1.70). Catalysed by glutamyl-tRNA reductase: hemA (N4261_01170), hemA (N4261_22695).
(3) (S)-4-Amino-5-oxopentanoate => 5-Aminolevulinate. 5-Aminolevulinate <=> (S)-4-Amino-5-oxopentanoate (R02272, EC 5.4.3.8). Catalysed by glutamate-1-semialdehyde 2,1-aminomutase: N4261_12960, hemL (N4261_22445), N4261_22505.
(4) 5-Aminolevulinate => Porphobilinogen. 2 5-Aminolevulinate <=> Porphobilinogen + 2 H2O (R00036, EC 4.2.1.24). Catalysed by porphobilinogen synthase: hemB (N4261_23815).
(5) Porphobilinogen => Hydroxymethylbilane. 4 Porphobilinogen + H2O <=> Hydroxymethylbilane + 4 Ammonia (R00084, EC 2.5.1.61). Catalysed by hydroxymethylbilane synthase: hemC (N4261_18395).
(6) Hydroxymethylbilane => Uroporphyrinogen III. Reaction R03165.
(7) Uroporphyrinogen III => Coproporphyrinogen III. Uroporphyrinogen III <=> Coproporphyrinogen III + 4 CO2 (R03197, EC 4.1.1.37). Catalysed by uroporphyrinogen decarboxylase: hemE (N4261_02480).
(8) Coproporphyrinogen III => Protoporphyrinogen IX. Coproporphyrinogen III + Oxygen <=> Protoporphyrinogen IX + 2 CO2 + 2 H2O (R03220, EC 1.3.3.3). Catalysed by coproporphyrinogen III oxidase: hemF (N4261_08415). Alternatively: Coproporphyrinogen III + 2 S-Adenosyl-L-methionine <=> Protoporphyrinogen IX + 2 CO2 + 2 L-Methionine + 2 5'-Deoxyadenosine (R06895, EC 1.3.98.3). Catalysed by oxygen-independent coproporphyrinogen III oxidase: hemN (N4261_09310).
(9) Protoporphyrinogen IX => Protoporphyrin. Reaction R03222 or R09489 or R12605.
(10) Protoporphyrin => Heme. Protoporphyrin + Fe2+ <=> Heme + 2 H+ (R00310, EC 4.98.1.1). Catalysed by protoporphyrin/coproporphyrin ferrochelatase: hemH (N4261_18600).

[Reaction sequence 10 (genes listed for only part of it)]
(1) GTP => 2,5-Diamino-6-(5-phospho-D-ribosylamino)pyrimidin-4(3H)-one. GTP + 4 H2O <=> Formate + 2,5-Diamino-6-(5-phospho-D-ribosylamino)pyrimidin-4(3H)-one + 2 Orthophosphate (R00425, EC 3.5.4.25). Catalysed by GTP cyclohydrolase II: ribA (N4261_25710); 3,4-dihydroxy 2-butanone 4-phosphate synthase / GTP cyclohydrolase II: ribBA (N4261_10675).
(2) 2,5-Diamino-6-(5-phospho-D-ribosylamino)pyrimidin-4(3H)-one => 5-Amino-6-(5'-phosphoribosylamino)uracil. 2,5-Diamino-6-(5-phospho-D-ribosylamino)pyrimidin-4(3H)-one + H2O <=> 5-Amino-6-(5'-phosphoribosylamino)uracil + Ammonia (R03459, EC 3.5.4.26). Catalysed by diaminohydroxyphosphoribosylaminopyrimidine deaminase / 5-amino-6-(5-phosphoribosylamino)uracil reductase: ribD (N4261_10680).
(3) 5-Amino-6-(5'-phosphoribosylamino)uracil => 5-Amino-6-(5'-phospho-D-ribitylamino)uracil. 5-Amino-6-(5'-phospho-D-ribitylamino)uracil + NADP+ <=> 5-Amino-6-(5'-phosphoribosylamino)uracil + NADPH + H+ (R03458, EC 1.1.1.193). Catalysed by diaminohydroxyphosphoribosylaminopyrimidine deaminase / 5-amino-6-(5-phosphoribosylamino)uracil reductase: ribD.
(4) 5-Amino-6-(5'-phospho-D-ribitylamino)uracil => 5-Amino-6-(1-D-ribitylamino)uracil. Reaction R07280.
(5) New starting compound: D-Ribulose 5-phosphate => L-3,4-Dihydroxybutan-2-one 4-phosphate. D-Ribulose 5-phosphate <=> L-3,4-Dihydroxybutan-2-one 4-phosphate + Formate (R07281, EC 4.1.99.12). Catalysed by 3,4-dihydroxy 2-butanone 4-phosphate synthase / GTP cyclohydrolase II: ribBA.
(6) 5-Amino-6-(1-D-ribitylamino)uracil + L-3,4-Dihydroxybutan-2-one 4-phosphate => 6,7-Dimethyl-8-(D-ribityl)lumazine. 5-Amino-6-(1-D-ribitylamino)uracil + L-3,4-Dihydroxybutan-2-one 4-phosphate <=> 6,7-Dimethyl-8-(D-ribityl)lumazine + 2 H2O + Orthophosphate (R04457, EC 2.5.1.78). Catalysed by 6,7-dimethyl-8-ribityllumazine synthase: ribH (N4261_10670).
(7) 6,7-Dimethyl-8-(D-ribityl)lumazine => Riboflavin. 2 6,7-Dimethyl-8-(D-ribityl)lumazine <=> Riboflavin + 5-Amino-6-(1-D-ribitylamino)uracil (R00066, EC 2.5.1.9). Catalysed by riboflavin synthase: N4261_09785.
(8) Riboflavin => FMN. ATP + Riboflavin <=> ADP + FMN (R00549, EC 2.7.1.26). Catalysed by riboflavin kinase / FMN adenylyltransferase: N4261_11590.
(9) FMN => FAD. ATP + FMN <=> Diphosphate + FAD (R00161, EC 2.7.7.2). Catalysed by riboflavin kinase / FMN adenylyltransferase: N4261_11590.

[Reaction sequence 11 (genes listed for only part of it)]
(1) Malonyl-[acyl-carrier protein] => Malonyl-[acp] methyl ester. Reaction R09543.
(2) Malonyl-[acp] methyl ester => 3-Ketoglutaryl-[acp] methyl ester. Malonyl-[acp] methyl ester + Malonyl-[acyl-carrier protein] <=> 3-Ketoglutaryl-[acp] methyl ester + CO2 + Acyl-carrier protein (R10115, EC 2.3.1.179, 2.3.1.41). Catalysed by 3-oxoacyl-[acyl-carrier-protein] synthase I: N4261_12590; 3-oxoacyl-[acyl-carrier-protein] synthase II: fabF (N4261_21895).
(3) 3-Ketoglutaryl-[acp] methyl ester => 3-Hydroxyglutaryl-[acp] methyl ester. 3-Ketoglutaryl-[acp] methyl ester + NADPH + H+ <=> 3-Hydroxyglutaryl-[acp] methyl ester + NADP+ (R10116, EC 1.1.1.100). Catalysed by 3-oxoacyl-[acyl-carrier protein] reductase: N4261_11525, N4261_12220, N4261_13515, fabG (N4261_21905).
(4) 3-Hydroxyglutaryl-[acp] methyl ester => Enoylglutaryl-[acp] methyl ester. 3-Hydroxyglutaryl-[acp] methyl ester <=> Enoylglutaryl-[acp] methyl ester + H2O (R10117, EC 4.2.1.59). Catalysed by 3-hydroxyacyl-[acyl-carrier-protein] dehydratase: fabZ (N4261_18725).
(5) Enoylglutaryl-[acp] methyl ester => Glutaryl-[acp] methyl ester. Enoylglutaryl-[acp] methyl ester + NADPH + H+ <=> Glutaryl-[acp] methyl ester + NADP+ (R10118, EC 1.3.1.10). Catalysed by enoyl-[acyl-carrier protein] reductase I: fabI (N4261_16260).
(6) Glutaryl-[acp] methyl ester => 3-Ketopimeloyl-[acp] methyl ester. Glutaryl-[acp] methyl ester + Malonyl-[acyl-carrier protein] <=> 3-Ketopimeloyl-[acp] methyl ester + CO2 + Acyl-carrier protein (R10119, EC 2.3.1.179, 2.3.1.41). Catalysed by 3-oxoacyl-[acyl-carrier-protein] synthase I: N4261_12590; 3-oxoacyl-[acyl-carrier-protein] synthase II: fabF.
(7) 3-Ketopimeloyl-[acp] methyl ester => 3-Hydroxypimeloyl-[acp] methyl ester. 3-Ketopimeloyl-[acp] methyl ester + NADPH + H+ <=> 3-Hydroxypimeloyl-[acp] methyl ester + NADP+ (R10120, EC 1.1.1.100). Catalysed by 3-oxoacyl-[acyl-carrier protein] reductase: N4261_11525, N4261_12220, N4261_13515, fabG.
(8) 3-Hydroxypimeloyl-[acp] methyl ester => Enoylpimeloyl-[acp] methyl ester. 3-Hydroxypimeloyl-[acp] methyl ester <=> Enoylpimeloyl-[acp] methyl ester + H2O (R10121, EC 4.2.1.59). Catalysed by 3-hydroxyacyl-[acyl-carrier-protein] dehydratase: fabZ.
(9) Enoylpimeloyl-[acp] methyl ester => Pimeloyl-[acyl-carrier protein] methyl ester. Enoylpimeloyl-[acp] methyl ester + NADPH + H+ <=> Pimeloyl-[acyl-carrier protein] methyl ester + NADP+ (R10122, EC 1.3.1.10). Catalysed by enoyl-[acyl-carrier protein] reductase I: fabI.
(10) Pimeloyl-[acyl-carrier protein] methyl ester => Pimeloyl-[acyl-carrier protein]. Reaction R09725.

[Reaction sequence 12 (genes listed for only part of it)]
(1) Chorismate <=> 4-Hydroxybenzoate. 4-Hydroxybenzoate + Pyruvate <=> Chorismate (R01302, EC 4.1.3.40). Catalysed by chorismate lyase: N4261_00670.
(2) 4-Hydroxybenzoate + all-trans-Polyprenyl diphosphate => 4-Hydroxy-3-polyprenylbenzoate. all-trans-Polyprenyl diphosphate + 4-Hydroxybenzoate <=> 4-Hydroxy-3-polyprenylbenzoate + Diphosphate (R05000, EC 2.5.1.39). Catalysed by 4-hydroxybenzoate polyprenyltransferase: ubiA (N4261_00680).
(3) 4-Hydroxy-3-polyprenylbenzoate => 2-Polyprenylphenol. 2-Polyprenylphenol + CO2 <=> 4-Hydroxy-3-polyprenylbenzoate (R04985, EC 4.1.1.98). Catalysed by 4-hydroxy-3-polyprenylbenzoate decarboxylase: N4261_10725; flavin prenyltransferase: N4261_22720.
(4) 2-Polyprenylphenol => 2-Polyprenyl-6-hydroxyphenol. Reaction R08768.
(5) 2-Polyprenyl-6-hydroxyphenol => 2-Polyprenyl-6-methoxyphenol. 2-Polyprenyl-6-hydroxyphenol + S-Adenosyl-L-methionine <=> 2-Polyprenyl-6-methoxyphenol + S-Adenosyl-L-homocysteine (R08769, EC 2.1.1.222). Catalysed by 2-polyprenyl-6-hydroxyphenyl methylase / 3-demethylubiquinone-9 3-methyltransferase: ubiG (N4261_16620), ubiG (N4261_24040).
(6) 2-Polyprenyl-6-methoxyphenol => 2-Methoxy-6-all-trans-polyprenyl-1,4-benzoquinol. Reaction R12658.
(7) 2-Methoxy-6-all-trans-polyprenyl-1,4-benzoquinol => 5-Methoxy-2-methyl-3-(all-trans-polyprenyl)benzene-1,4-diol. S-Adenosyl-L-methionine + 2-Methoxy-6-all-trans-polyprenyl-1,4-benzoquinol <=> S-Adenosyl-L-homocysteine + 5-Methoxy-2-methyl-3-(all-trans-polyprenyl)benzene-1,4-diol (R09737, EC 2.1.1.201). Catalysed by demethylmenaquinone methyltransferase / 2-methoxy-6-polyprenyl-1,4-benzoquinol methylase: ubiE (N4261_06050).
(8) 5-Methoxy-2-methyl-3-(all-trans-polyprenyl)benzene-1,4-diol => 3-Demethylubiquinol. 5-Methoxy-2-methyl-3-(all-trans-polyprenyl)benzene-1,4-diol + Reduced acceptor + Oxygen <=> 3-Demethylubiquinol + Acceptor + H2O (R12067, EC 1.14.99.60). Catalysed by 3-demethoxyubiquinol 3-hydroxylase: coq7 (N4261_05165).
(9) 3-Demethylubiquinol => Ubiquinol. S-Adenosyl-L-methionine + 3-Demethylubiquinol <=> S-Adenosyl-L-homocysteine + Ubiquinol (R12657, EC 2.1.1.64). Catalysed by 2-polyprenyl-6-hydroxyphenyl methylase / 3-demethylubiquinone-9 3-methyltransferase: ubiG.

[Reaction sequence 13 (genes listed for only part of it)]
(1) Uroporphyrinogen III => Precorrin 2. Reaction R03194 (cobA), as in step 1 of reaction sequence 8.
(2) Precorrin 2 => Precorrin 3A. S-Adenosyl-L-methionine + Precorrin 2 <=> S-Adenosyl-L-homocysteine + Precorrin 3A + H+ (R03948, EC 2.1.1.130). Catalysed by precorrin-2/cobalt-factor-2 C20-methyltransferase: cobI.
(3) Precorrin 3A => Precorrin 3B. Reaction R05217.
(4) Precorrin 3B => Precorrin 4. S-Adenosyl-L-methionine + Precorrin 3B <=> S-Adenosyl-L-homocysteine + Precorrin 4 (R05180, EC 2.1.1.131). Catalysed by precorrin-3B C17-methyltransferase / cobalt-factor III methyltransferase: cobJ.
(5) Precorrin 4 => Precorrin 5. S-Adenosyl-L-methionine + Precorrin 4 <=> S-Adenosyl-L-homocysteine + Precorrin 5 (R05181, EC 2.1.1.133). Catalysed by precorrin-4/cobalt-precorrin-4 C11-methyltransferase: cobM.

The pathway described above: Biosynthesis of cofactors - Roseateles amylovorans
KEGG pathway roi01240
Class: Pathway map
